FNED7-bin-1 (celawson87/reverseEcology): Citrate cycle (TCA cycle)
Organism: an organism or community that the file does not name
10 reactions and 9 genes.
The model file names no subsystems; reactions are grouped by the subsystem or pathway that their identifiers have in BiGG, VMH, KEGG or MetaCyc, so a group may be only a fragment of its pathway.

1. (S)-malate:NAD+ oxidoreductase (rxn00248_c), EC 1.1.1.299, 1.1.1.37
   NAD + L-Malate <-> NADH + Oxaloacetate + H+  (cytosol)
   Genes: FNED7-bin-1_CDS_1649 or FNED7-bin-1_CDS_1649

2. acetyl CoA oxaloacetate C acetyltransferase thioester hydrolysing (rxn00256_c), EC 2.3.3.1, 2.3.3.16, 2.3.3.3
   H2O + Acetyl-CoA + Oxaloacetate -> CoA + H+ + Citrate  (cytosol)
   Genes: FNED7-bin-1_CDS_2563 or FNED7-bin-1_CDS_2345

3. citrate hydro lyase cis aconitate forming (rxn00974_c), EC 4.2.1.3, 4.2.1.4
   Citrate <-> H2O + cis-Aconitate  (cytosol)
   Genes: FNED7-bin-1_CDS_2952

4. isocitrate hydro lyase cis aconitate forming (rxn01388_c), EC 4.2.1.3
   Isocitrate <-> H2O + cis-Aconitate  (cytosol)
   Genes: FNED7-bin-1_CDS_2952

5. Succinate:CoA ligase (ADP-forming) (rxn00285_c), EC 6.2.1.5
   ATP + CoA + Succinate <-> ADP + Phosphate + Succinyl-CoA  (cytosol)
   Genes: FNED7-bin-1_CDS_1656 and FNED7-bin-1_CDS_1655

6. S malate hydro lyase fumarate forming (rxn00799_c), EC 4.2.1.2
   L-Malate <-> H2O + Fumarate  (cytosol)
   Genes: FNED7-bin-1_CDS_1596

7. Isocitrate:NADP+ oxidoreductase (decarboxylating) (rxn01387_c), EC 1.1.1.42
   NADP + Isocitrate <-> NADPH + H+ + Oxalosuccinate  (cytosol)
   Genes: FNED7-bin-1_CDS_1648

8. oxalosuccinate carboxy lyase 2 oxoglutarate forming (rxn00199_c), EC 1.1.1.42, 4.1.1.-
   H+ + Oxalosuccinate -> CO2 + 2-Oxoglutarate  (cytosol)
   Genes: FNED7-bin-1_CDS_1648

9. 2-Oxoglutarate:Thiamin diphosphate 2-oxidoreductase(decarboxylating (rxn00441_c), EC 1.2.4.2
   2-Oxoglutarate + TPP + H+ -> CO2 + 3-Carboxy-1-hydroxypropyl-ThPP  (cytosol)
   Genes: FNED7-bin-1_CDS_1562

10. 3-Carboxy-1-hydroxypropyl-ThPP:lipoamde (rxn02376_c), EC 1.2.4.2
   Lipoamide + 3-Carboxy-1-hydroxypropyl-ThPP <-> TPP + S-Succinyldihydrolipoamide  (cytosol)
   Genes: FNED7-bin-1_CDS_1562

Genes: FNED7-bin-1_CDS_1648, FNED7-bin-1_CDS_1562, FNED7-bin-1_CDS_1649, FNED7-bin-1_CDS_1656, FNED7-bin-1_CDS_1655, FNED7-bin-1_CDS_1596, FNED7-bin-1_CDS_2952, FNED7-bin-1_CDS_2563, FNED7-bin-1_CDS_2345